One subsystem of Path2Models BMID000000142055, a genome-scale metabolic model of Pseudomonas denitrificans ATCC 13867: 1 reaction and 1 gene.
The model assigns no subsystems; reactions are grouped by the KEGG pathway of their KEGG reaction, so a group may be only a fragment of its pathway. Arrows are two-way because the pipeline did not curate directions.

1. dTDPglucose 4,6-hydro-lyase, EC 4.2.1.46
   H2O + dTDP-4-dehydro-6-deoxy-alpha-D-glucose <-> dTDP-alpha-D-glucose  (intracellular)
   Genes: H681_23285
   KEGG R06513

Subsystem: Biosynthesis of vancomycin group antibiotics